# Degradation of aromatic compounds - Homoserinimonas hongtaonis
KEGG pathway salc01220
Organism: Homoserinimonas hongtaonis (Prokaryotes > Bacteria > Actinomycetota > Homoserinimonas)
The steps and any description are KEGG's general ones. This genome's genes are matched to them by orthology.
Class: Pathway map

[Trans-cinnamate degradation, trans-cinnamate => acetyl-CoA (module M00545, partly present)]
(1) trans-Cinnamate => cis-3-(3-Carboxyethenyl)-3,5-cyclohexadiene-1,2-diol. trans-Cinnamate + Oxygen + NADH + H+ <=> cis-3-(3-Carboxyethenyl)-3,5-cyclohexadiene-1,2-diol + NAD+ (R06783, EC 1.14.12.19). Catalysed by 3-phenylpropionate/trans-cinnamate dioxygenase ferredoxin reductase component: C2138_01705; 3-phenylpropionate/trans-cinnamate dioxygenase ferredoxin component: C2138_06425.
(2) cis-3-(3-Carboxyethenyl)-3,5-cyclohexadiene-1,2-diol => trans-2,3-Dihydroxycinnamate. Reaction R06785. No gene is listed for this step.
(3) From the substrate of step 1: trans-Cinnamate => trans-3-Hydroxycinnamate. Reaction R06781. No gene is listed for this step.
(4) trans-3-Hydroxycinnamate => trans-2,3-Dihydroxycinnamate. Reaction R06787. No gene is listed for this step.
(5) trans-2,3-Dihydroxycinnamate => 2-Hydroxy-6-ketononatrienedioate. trans-2,3-Dihydroxycinnamate + Oxygen <=> 2-Hydroxy-6-ketononatrienedioate (R06788, EC 1.13.11.16). Catalysed by 2,3-dihydroxyphenylpropionate 1,2-dioxygenase: C2138_12155.
(6) 2-Hydroxy-6-ketononatrienedioate => 2-Hydroxy-2,4-pentadienoate. 2-Hydroxy-6-ketononatrienedioate + H2O <=> 2-Hydroxy-2,4-pentadienoate + Fumarate (R06789, EC 3.7.1.14). Catalysed by 2-hydroxy-6-oxonona-2,4-dienedioate hydrolase: C2138_12160, C2138_12250.
(7) 2-Hydroxy-2,4-pentadienoate => 4-Hydroxy-2-oxopentanoate. 2-Hydroxy-2,4-pentadienoate + H2O <=> 4-Hydroxy-2-oxopentanoate (R02601, EC 4.2.1.80). Catalysed by 2-keto-4-pentenoate hydratase: C2138_13085.
(8) 4-Hydroxy-2-oxopentanoate => Acetaldehyde. Acetaldehyde + Pyruvate <=> 4-Hydroxy-2-oxopentanoate (R00750, EC 4.1.3.39). Catalysed by 4-hydroxy 2-oxovalerate aldolase: dmpG (C2138_13080).
(9) Acetaldehyde => Acetyl-CoA. Acetaldehyde + CoA + NAD+ <=> Acetyl-CoA + NADH + H+ (R00228, EC 1.2.1.10). Catalysed by acetaldehyde dehydrogenase: C2138_13075.

[Further reactions]
* Catechol => 2-Hydroxymuconate semialdehyde. Catechol + Oxygen <=> 2-Hydroxymuconate semialdehyde (R00816, EC 1.13.11.2). Catalysed by catechol 2,3-dioxygenase: C2138_12095, C2138_12830.
* 2-Hydroxymuconate <=> gamma-Oxalocrotonate (R03966, EC 5.3.2.6). Catalysed by 4-oxalocrotonate tautomerase: C2138_09610.
* 4-Methylcatechol => 2-Hydroxy-5-methyl-cis,cis-muconic semialdehyde. 4-Methylcatechol + Oxygen <=> 2-Hydroxy-5-methyl-cis,cis-muconic semialdehyde (R05295, EC 1.13.11.2). Catalysed by catechol 2,3-dioxygenase: C2138_12095, C2138_12830.
* 2-Hydroxy-5-methyl-cis,cis-muconate <=> 2-Oxo-5-methyl-cis-muconate (R05389, EC 5.3.2.6). Catalysed by 4-oxalocrotonate tautomerase: C2138_09610.
* p-Tolualdehyde => Toluate. p-Tolualdehyde + NADP+ + H2O <=> Toluate + NADPH + H+ (R05289, EC 1.2.1.28). Catalysed by benzaldehyde dehydrogenase (NAD): C2138_10440.
* 2-Methylbenzaldehyde => o-Toluate. 2-Methylbenzaldehyde + NADP+ + H2O <=> o-Toluate + NADPH + H+ (R05663, EC 1.2.1.28). Catalysed by benzaldehyde dehydrogenase (NAD): C2138_10440.
* 3-Methylbenzaldehyde => m-Methylbenzoate. 3-Methylbenzaldehyde + NADP+ + H2O <=> m-Methylbenzoate + NADPH + H+ (R05664, EC 1.2.1.28). Catalysed by benzaldehyde dehydrogenase (NAD): C2138_10440.
* Benzaldehyde => Benzoate. Benzaldehyde + NAD+ + H2O <=> Benzoate + NADH + H+ (R01419, EC 1.2.1.28). Catalysed by benzaldehyde dehydrogenase (NAD): C2138_10440.
* Phthalate => cis-4,5-Dihydroxycyclohexa-1(6),2-diene-1,2-dicarboxylate. Phthalate + Oxygen + NADH + H+ <=> cis-4,5-Dihydroxycyclohexa-1(6),2-diene-1,2-dicarboxylate + NAD+ (R03630, EC 1.14.12.7). Catalysed by phthalate 4,5-dioxygenase: C2138_02790.
* Succinate + 2-Hydroxy-2,4-pentadienoate => 2-Hydroxy-6-oxonona-2,4-diene-1,9-dioate. 2-Hydroxy-2,4-pentadienoate + Succinate <=> 2-Hydroxy-6-oxonona-2,4-diene-1,9-dioate + H2O (R02603, EC 3.7.1.14). Catalysed by 2-hydroxy-6-oxonona-2,4-dienedioate hydrolase: C2138_12160, C2138_12250.
* 3,4-Dihydroxybenzoate => 3-Carboxy-cis,cis-muconate. 3,4-Dihydroxybenzoate + Oxygen <=> 3-Carboxy-cis,cis-muconate (R01631, EC 1.13.11.3). Catalysed by protocatechuate 3,4-dioxygenase, alpha subunit: pcaG (C2138_04070); protocatechuate 3,4-dioxygenase, beta subunit: pcaH (C2138_04065).
* 3-Carboxy-cis,cis-muconate => 2-Carboxy-2,5-dihydro-5-oxofuran-2-acetate. 2-Carboxy-2,5-dihydro-5-oxofuran-2-acetate <=> 3-Carboxy-cis,cis-muconate (R03307, EC 5.5.1.2). Catalysed by 3-carboxy-cis,cis-muconate cycloisomerase: C2138_04075.
* 2-Carboxy-2,5-dihydro-5-oxofuran-2-acetate => 2-Oxo-2,3-dihydrofuran-5-acetate. 2-Carboxy-2,5-dihydro-5-oxofuran-2-acetate <=> 2-Oxo-2,3-dihydrofuran-5-acetate + CO2 (R03470, EC 4.1.1.44). Catalysed by 4-carboxymuconolactone decarboxylase: pcaC (C2138_04085).
* 4-Hydroxybenzoate => 3,4-Dihydroxybenzoate. 4-Hydroxybenzoate + Oxygen + NADPH + H+ <=> 3,4-Dihydroxybenzoate + NADP+ + H2O (R01298, EC 1.14.13.2). Catalysed by p-hydroxybenzoate 3-monooxygenase: C2138_01930.
* 2,3-Dihydroxytoluene => 2-Hydroxy-6-keto-2,4-heptadienoate. 2,3-Dihydroxytoluene + Oxygen <=> 2-Hydroxy-6-keto-2,4-heptadienoate (R04089, EC 1.13.11.2). Catalysed by catechol 2,3-dioxygenase: C2138_12095, C2138_12830.
* 3-Hydroxybenzaldehyde => 3-Hydroxybenzoate. 3-Hydroxybenzaldehyde + NAD+ + H2O <=> 3-Hydroxybenzoate + NADH + H+ (R07667, EC 1.2.1.28). Catalysed by benzaldehyde dehydrogenase (NAD): C2138_10440.
* 4-Hydroxyphenylacetate => 3,4-Dihydroxyphenylacetate. 4-Hydroxyphenylacetate + Oxygen + NADH + H+ <=> 3,4-Dihydroxyphenylacetate + NAD+ + H2O (R02698, EC 1.14.14.9). Catalysed by 4-hydroxyphenylacetate 3-monooxygenase: C2138_00815.
* 3-Vinylcatechol => 2-Hydroxy-6-oxoocta-2,4,7-trienoate. 3-Vinylcatechol + Oxygen <=> 2-Hydroxy-6-oxoocta-2,4,7-trienoate (R05404, EC 1.13.11.2). Catalysed by catechol 2,3-dioxygenase: C2138_12095, C2138_12830.
* 2-Chloromaleylacetate => 2-Maleylacetate. 2-Chloromaleylacetate + NADH <=> 2-Maleylacetate + NAD+ + Cl- (R05355, EC 1.3.1.32). Catalysed by maleylacetate reductase: C2138_00780.
* 3-(2,3-Dihydroxyphenyl)propanoate => 2-Hydroxy-6-oxonona-2,4-diene-1,9-dioate. 3-(2,3-Dihydroxyphenyl)propanoate + Oxygen <=> 2-Hydroxy-6-oxonona-2,4-diene-1,9-dioate (R04376, EC 1.13.11.16). Catalysed by 2,3-dihydroxyphenylpropionate 1,2-dioxygenase: C2138_12155.
* Phenylpropanoate => cis-3-(Carboxy-ethyl)-3,5-cyclo-hexadiene-1,2-diol. Phenylpropanoate + Oxygen + NADH + H+ <=> cis-3-(Carboxy-ethyl)-3,5-cyclo-hexadiene-1,2-diol + NAD+ (R06782, EC 1.14.12.19). Catalysed by 3-phenylpropionate/trans-cinnamate dioxygenase ferredoxin reductase component: C2138_01705; 3-phenylpropionate/trans-cinnamate dioxygenase ferredoxin component: C2138_06425.
* 1-Hydroxymethylnaphthalene => 1-Naphthaldehyde. 1-Hydroxymethylnaphthalene + NAD+ <=> 1-Naphthaldehyde + NADH + H+ (R06917, EC 1.1.1.1). Catalysed by S-(hydroxymethyl)glutathione dehydrogenase / alcohol dehydrogenase: C2138_00755, C2138_00825; alcohol dehydrogenase, propanol-preferring: C2138_09045.
* (2-Naphthyl)methanol => 2-Naphthaldehyde. (2-Naphthyl)methanol + NAD+ <=> 2-Naphthaldehyde + NADH + H+ (R06927, EC 1.1.1.1). Catalysed by S-(hydroxymethyl)glutathione dehydrogenase / alcohol dehydrogenase: C2138_00755, C2138_00825; alcohol dehydrogenase, propanol-preferring: C2138_09045.
* 2-Bromomaleylacetate => 2-Maleylacetate. 2-Bromomaleylacetate + NADH + H+ <=> 2-Maleylacetate + NAD+ + Bromide (R07781, EC 1.3.1.32). Catalysed by maleylacetate reductase: C2138_00780.
